halo_metacycmodel_80 (Halo-GEM): 2'-deoxy-alpha-D-ribose 1-phosphate degradation
Organism: an organism that the file does not name
3 reactions and 3 genes.

1. deoxyribose 1,5-phosphomutase;phosphodeoxyribomutase, EC 5.4.2.7
   2-deoxy-alpha-D-ribose 1-phosphate <-> DEOXY-RIBOSE-5P  (system)
   Genes: g2889

2. deoxyribose-phosphate aldolase, EC 4.1.2.4
   DEOXY-RIBOSE-5P <-> acetaldehyde + D-glyceraldehyde 3-phosphate  (system)
   Genes: g2891

3. acetaldehyde dehydrogenase (acylating);acetaldehyde dehydrogenase (acetylating);acylating aldehyde dehydrogenase, EC 1.2.1.10
   acetaldehyde + CoA + NAD+ <-> acetyl-CoA + NADH + H+  (system)
   Genes: g2371